# Triacylglycerol Degradation TG(22:0/18:1(11Z)/22:0) (SMP0013953, PW014817)

Organism: Arabidopsis thaliana
Category: Metabolite Pathway / Metabolic

## Summary
In higher plants, the primary seed storage reserve is triacylglycerol rather than carbohydrates. Thus, triacylglycerol degradation is an important pathway from which plants obtain energy for growth. First, triacylglycerol lipase, an enzyme localized to the oil body (storage vacuole) membrane, catalyzes the conversion of a triglyceride into a 1,2-diglyceride. Second, the predicted enzyme diglyceride lipase (coloured orange in the image) is theorized to catalyze the conversion of a 1,2-diglyceride iinto a 2-acylglycerol. Third, a 2-acylglycerol is spontaneously converted into a 1-monoglyceride. Fourth, acylhydrolase catalyzes the conversion of a 1-monoglyceride into glycerol. Fifth, glycerol kinase catalyzes the conversion of glycerol into glycerol 3-phosphate. Sixth, glycerol-3-phosphate dehydrogenase (coloured dark green in the image), localized to the mitochondrial inner membrane, catalyzes the conversion of glycerol 3-phosphate into glycerone phosphate.

## Steps
1. Water + TG(22:0/18:1(11Z)/22:0) => Hydrogen Ion + Behenic acid + DG(22:0/18:1(11Z)/0:0); catalyst: triacylglycerol lipase (SDP1); EC 3.1.1.3
2. Water + DG(22:0/18:1(11Z)/0:0) => Hydrogen Ion + Behenic acid + MG(0:0/18:1(11Z)/0:0); catalyst: diglyceride lipase (?); EC 3.1.1.34/3.1.1.79
3. MG(0:0/18:1(11Z)/0:0) => MG(18:1(11Z)/0:0/0:0); spontaneous
4. Water + MG(18:1(11Z)/0:0/0:0) => Glycerol + Hydrogen Ion + cis-Vaccenic acid; catalyst: acylhydrolase (DSEL); EC 3.1.1.23
5. Glycerol + Adenosine triphosphate <=> Adenosine diphosphate + Hydrogen Ion + Glycerol 3-phosphate; catalyst: glycerol kinase (NHO1); EC 2.7.1.30
6. Transport: Glycerol 3-phosphate [Cytosol] => Glycerol 3-phosphate [Mitochondrial Inner Membrane]; transporter: glycerol 3-phosphate transporter (?)
7. Glycerol 3-phosphate + an electron-transfer quinone => Glycerone phosphate + electron-transfer quinol; catalyst: glycerol-3-phosphate dehydrogenase (SDP6); EC 1.1.5.3

## Linked pathways
diacylglycerol and triacylglycerol biosynthesis via TG(22:0/18:1(11Z)/22:0)

## Proteins
glycerol kinase (NHO1, Q9M8L4); acylhydrolase (DSEL, O49523); glycerol 3-phosphate transporter (?, Z0Z000); glycerol-3-phosphate dehydrogenase (SDP6, Q9SS48); diglyceride lipase (?, Z0Z000); triacylglycerol lipase (SDP1, Q9LZA6)

## Metabolites
Adenosine diphosphate; Adenosine triphosphate; Behenic acid; DG(22:0/18:1(11Z)/0:0); Glycerol; Glycerol 3-phosphate; Glycerone phosphate; Hydrogen Ion; MG(0:0/18:1(11Z)/0:0); MG(18:1(11Z)/0:0/0:0); TG(22:0/18:1(11Z)/22:0); Water; an electron-transfer quinone; cis-Vaccenic acid; electron-transfer quinol

## References
PMID 22303259, PMID 21477884, PMID 14756771, PMID 12586344, PMID 11130712, PMID 27862469, PMID 11130713